Aminobenzoate degradation in Acinetobacter haemolyticus TG19599
Subsystem of AGORA2 Acinetobacter haemolyticus TG19599, a genome-scale metabolic model of Acinetobacter haemolyticus TG19599, version 2.01. It holds 5 reactions and 8 genes.

1. 4 Hydroxybenzaldehyde NADP oxidoreductase
   4-Hydroxybenzaldehyde (iJN746) + H2O + NADP+ -> 4-hydroxybenzoate + 2 H+ + NADPH  (cytosol)
   Genes: DS737_RS10110

2. 4 hydroxybenzoate carboxy lyase phenol forming
   4-hydroxybenzoate + H+ <-> CO2 + Phenol  (cytosol)
   Genes: B793_RS0113460 or asd

3. 4-Nitrophenyl phosphate phosphohydrolase, EC 3.1.3.1, 3.1.3.2, 3.1.3.41
   4-nitrophenyl phosphate(2-) + H2O -> H+ + phosphate + 4-Hydroxynitrobenzene, p-Nitrophenol  (cytosol)
   Genes: WP_005080543.1 or B793_RS0108025 or B793_RS0104540

4. ATP:anthranilate N-adenylyltransferase
   anthranilate + ATP <-> N-Adenylylanthranilate + Diphosphate  (cytosol)
   Genes: B793_RS0109370

5. Digallate acylhydrolase
   Digallate + H2O <-> 2 Gallate + H+  (cytosol)
   Genes: WP_005082517.1